De Novo Triacylglycerol Biosynthesis TG(10:0/i-16:0/i-14:0) (SMP0032197, PW033096)

Organism: Homo sapiens
Category: Metabolite Pathway / Metabolic

Description
A triglyceride (TG, triacylglycerol, TAG, or triacylglyceride) is an ester derived from glycerol and three fatty acids. Triglycerides are the main constituents of body fat in humans and other animals, as well as vegetable fat. They are also present in the blood to enable the bidirectional transference of adipose fat and blood glucose from the liver, and are a major component of human skin oils. (Wikipedia) De novo biosynthesis of triglycerides is also known as the phosphatidic acid pathway, and it is mainly associated with the liver and adipose tissue. All membrane-localized enzymes are coloured dark green in the image. First, dihydroxyacetone phosphate (or glycerone phosphate) from glycolysis is used by the cytosolic enzyme glycerol-3-phosphate dehydrogenase [NAD(+)] to synthesize sn-glycerol 3-phosphate. Second, the mitochondrial outer membrane enzyme glycerol-3-phosphate acyltransferase esterifies an acyl-group to the sn-1 position of sn-glycerol 3-phosphate to form 1-acyl-sn-glycerol 3-phosphate (lysophosphatidic acid or LPA). The next three steps are localized to the endoplasmic reticulum membrane. The enzyme 1-acyl-sn-glycerol-3-phosphate acyltransferase converts LPA into phosphatidic acid (1,2-diacyl-sn-glycerol 3-phosphate) by esterifying an acyl-group to the sn-2 position of the glycerol backbone. Next, magnesium-dependent phosphatidate phosphatase catalyzes the conversion of phosphatidic acid into diacylglycerol. Last, the enzyme diacylglycerol O-acyltransferase synthesizes triacylglycerol from diacylglycerol and a fatty acyl-CoA.

Steps
1. NADH + Dihydroxyacetone phosphate + Hydrogen Ion => NAD + Glycerol 3-phosphate; catalyst: Glycerol-3-phosphate dehydrogenase [NAD(+)], cytoplasmic (GPD1)
2. Decanoyl-CoA + Glycerol 3-phosphate => Coenzyme A + LPA(10:0/0:0); catalyst: Glycerol-3-phosphate acyltransferase 1, mitochondrial (GPAM)
3. Isohexadecanoyl-CoA + LPA(10:0/0:0) => Coenzyme A + PA(10:0/i-16:0); catalyst: 1-acyl-sn-glycerol-3-phosphate acyltransferase alpha (AGPAT1)
4. Water + PA(10:0/i-16:0) => DG(10:0/i-16:0/0:0) + Phosphate; catalyst: Phosphatidate phosphatase LPIN1 (LPIN1)
5. DG(10:0/i-16:0/0:0) + Isotetradecanoyl-CoA => Coenzyme A + TG(10:0/i-16:0/i-14:0); catalyst: Diacylglycerol O-acyltransferase 1 (DGAT1)

Linked pathways
Glycolysis via Dihydroxyacetone phosphate

Proteins
Glycerol-3-phosphate acyltransferase 1, mitochondrial (GPAM, Q9HCL2); Glycerol-3-phosphate dehydrogenase [NAD(+)], cytoplasmic (GPD1, P21695); 1-acyl-sn-glycerol-3-phosphate acyltransferase alpha (AGPAT1, Q99943); Diacylglycerol O-acyltransferase 1 (DGAT1, O75907); Phosphatidate phosphatase LPIN1 (LPIN1, Q14693)

Metabolites
Coenzyme A; DG(10:0/i-16:0/0:0); Decanoyl-CoA; Dihydroxyacetone phosphate; Glycerol 3-phosphate; Hydrogen Ion; Isohexadecanoyl-CoA; Isotetradecanoyl-CoA; LPA(10:0/0:0); NAD; NADH; PA(10:0/i-16:0); Phosphate; TG(10:0/i-16:0/i-14:0); Water

References
PMID 18238778, PMID 21873652, PMID 16214399, PMID 8944226, PMID 24549054, PMID 7772607, PMID 14702039, PMID 17974005